One subsystem of Umetamodel (rlr2931/effective-tribble), a genome-scale metabolic model of an organism or community that the file does not name: 8 reactions.
The model file names no subsystems; reactions are grouped by the subsystem or pathway that their identifiers have in BiGG, VMH, KEGG or MetaCyc, so a group may be only a fragment of its pathway.

reaction | equation | compartment | EC | gene rule | PMID
acetyl CoA L serine O acetyltransferase | L-Serine + Acetyl-CoA -> O-Acetyl-L-serine + CoA | cytosol | 2.3.1.30 | - | -
O Succinyl L homoserine succinate lyase deaminating 2 oxobutanoate forming | O-Succinyl-L-homoserine + H2O -> H+ + NH3 + Succinate + 2-Oxobutyrate | cytosol | 2.5.1.48, 4.3.1.- | - | -
Acetyl-CoA:L-homoserine O-acetyltransferase | Acetyl-CoA + L-Homoserine -> CoA + O-Acetyl-L-homoserine | cytosol | 2.3.1.31 | - | -
O-Acetyl-L-homoserine succinate-lyase (adding cysteine) | O-Acetyl-L-homoserine + L-Cysteine <-> Cystathionine + H+ + Acetate | cytosol | 2.5.1.48 | - | -
S-Adenosylmethioninamine:putrescine 3-aminopropyltransferase | Putrescine + S-Adenosylmethioninamine -> H+ + Spermidine + 5-Methylthioadenosine | cytosol | 2.5.1.16 | - | -
S-Adenosyl-L-homocysteine hydrolase | H2O + S-Adenosyl-homocysteine <-> Homocysteine + Adenosine | cytosol | 3.3.1.1 | - | -
5-Methyltetrahydrofolate:L-homocysteine S-methyltransferase | Homocysteine + 5-Methyltetrahydrofolate <-> L-Methionine + Tetrahydrofolate | cytosol | 2.1.1.13 | - | -
ATP L methionine S adenosyltransferase | H2O + ATP + L-Methionine -> S-Adenosyl-L-methionine + H+ + Phosphate + PPi | cytosol | 2.5.1.6 | - | -

Subsystem: Cysteine and methionine metabolism